A KEGG organism pathway
Organism: Brevibacterium luteolum (Prokaryotes > Bacteria > Actinomycetota > Brevibacterium)
Genes are placed on KEGG's reference pathway by orthology. The organism may not use every step.

[Reaction sequence 1]
(1) Pyruvate => (S)-2-Acetolactate. (S)-2-Acetolactate + CO2 <=> 2 Pyruvate (R00226, EC 2.2.1.6). Catalysed by acetolactate synthase I/II/III large subunit: EW640_00415, EW640_04200, EW640_06615, EW640_08425, EW640_08525; acetolactate synthase I/III small subunit: ilvN (EW640_00420).
(2) (S)-2-Acetolactate <=> 3-Hydroxy-3-methyl-2-oxobutanoic acid (R05071, EC 1.1.1.86). Catalysed by ketol-acid reductoisomerase: ilvC (EW640_00425).
(3) 3-Hydroxy-3-methyl-2-oxobutanoic acid => (R)-2,3-Dihydroxy-3-methylbutanoate. (R)-2,3-Dihydroxy-3-methylbutanoate + NADP+ <=> 3-Hydroxy-3-methyl-2-oxobutanoic acid + NADPH + H+ (R04440, EC 1.1.1.86). Catalysed by ketol-acid reductoisomerase: ilvC.
  Alternative to steps 2-3: (S)-2-Acetolactate => (R)-2,3-Dihydroxy-3-methylbutanoate. (R)-2,3-Dihydroxy-3-methylbutanoate + NADP+ <=> (S)-2-Acetolactate + NADPH + H+ (R04439, EC 1.1.1.86). Catalysed by ketol-acid reductoisomerase: ilvC.
(4) (R)-2,3-Dihydroxy-3-methylbutanoate => 3-Methyl-2-oxobutanoic acid. (R)-2,3-Dihydroxy-3-methylbutanoate <=> 3-Methyl-2-oxobutanoic acid + H2O (R04441, EC 4.2.1.9). Catalysed by dihydroxy-acid dehydratase: ilvD (EW640_00365).
(5) 3-Methyl-2-oxobutanoic acid <=> L-Valine. L-Valine + 2-Oxoglutarate <=> 3-Methyl-2-oxobutanoic acid + L-Glutamate (R01214, EC 2.6.1.42). Catalysed by branched-chain amino acid aminotransferase: EW640_00450.
(6) New starting compound: 2-Oxobutanoate => (S)-2-Aceto-2-hydroxybutanoate. Pyruvate + 2-Oxobutanoate <=> (S)-2-Aceto-2-hydroxybutanoate + CO2 (R08648, EC 2.2.1.6). Catalysed by acetolactate synthase I/II/III large subunit: EW640_00415, EW640_04200, EW640_06615, EW640_08425, EW640_08525; acetolactate synthase I/III small subunit: ilvN.
(7) (S)-2-Aceto-2-hydroxybutanoate <=> (R)-3-Hydroxy-3-methyl-2-oxopentanoate (R05069, EC 1.1.1.86). Catalysed by ketol-acid reductoisomerase: ilvC.
(8) (R)-3-Hydroxy-3-methyl-2-oxopentanoate => (R)-2,3-Dihydroxy-3-methylpentanoate. (R)-2,3-Dihydroxy-3-methylpentanoate + NADP+ <=> (R)-3-Hydroxy-3-methyl-2-oxopentanoate + NADPH + H+ (R05068, EC 1.1.1.86). Catalysed by ketol-acid reductoisomerase: ilvC.
(9) (R)-2,3-Dihydroxy-3-methylpentanoate => (S)-3-Methyl-2-oxopentanoic acid. (R)-2,3-Dihydroxy-3-methylpentanoate <=> (S)-3-Methyl-2-oxopentanoic acid + H2O (R05070, EC 4.2.1.9). Catalysed by dihydroxy-acid dehydratase: ilvD.
(10) (S)-3-Methyl-2-oxopentanoic acid <=> L-Isoleucine. L-Isoleucine + 2-Oxoglutarate <=> (S)-3-Methyl-2-oxopentanoic acid + L-Glutamate (R02199, EC 2.6.1.42). Catalysed by branched-chain amino acid aminotransferase: EW640_00450.

[Reaction sequence 2]
(1) Oxaloacetate + Acetyl-CoA => Citrate. Citrate + CoA <=> Acetyl-CoA + H2O + Oxaloacetate (R00351, EC 2.3.3.1, 2.3.3.5). Catalysed by citrate synthase: EW640_05105; 2-methylcitrate synthase: EW640_13920.
(2) Citrate => Isocitrate. Citrate <=> cis-Aconitate + H2O (R01325, EC 4.2.1.3). Catalysed by aconitate hydratase A / 2-methylisocitrate dehydratase: acnA (EW640_02145). Then: Isocitrate <=> cis-Aconitate + H2O (R01900, EC 4.2.1.3). Catalysed by aconitate hydratase A / 2-methylisocitrate dehydratase: acnA. Alternatively: Citrate <=> Isocitrate (R01324, EC 4.2.1.3). Catalysed by aconitate hydratase A / 2-methylisocitrate dehydratase: acnA.
(3) Isocitrate => 2-Oxoglutarate. Isocitrate + NADP+ <=> Oxalosuccinate + NADPH + H+ (R01899, EC 1.1.1.42). Catalysed by isocitrate dehydrogenase: EW640_05235. Then: Oxalosuccinate <=> 2-Oxoglutarate + CO2 (R00268, EC 1.1.1.42). Catalysed by isocitrate dehydrogenase: EW640_05235. Alternatively: Isocitrate + NADP+ <=> 2-Oxoglutarate + CO2 + NADPH + H+ (R00267, EC 1.1.1.42). Catalysed by isocitrate dehydrogenase: EW640_05235.

[Reaction sequence 3]
(1) L-Glutamate => N-Acetyl-L-glutamate. Acetyl-CoA + L-Glutamate <=> CoA + N-Acetyl-L-glutamate (R00259, EC 2.3.1.1). Catalysed by amino-acid N-acetyltransferase: EW640_13835; glutamate N-acetyltransferase / amino-acid N-acetyltransferase: argJ (EW640_01400); N-acetylglutamate synthase: EW640_05120.
(2) N-Acetyl-L-glutamate => N-Acetyl-L-glutamate 5-phosphate. ATP + N-Acetyl-L-glutamate <=> ADP + N-Acetyl-L-glutamate 5-phosphate (R02649, EC 2.7.2.8). Catalysed by acetylglutamate kinase: argB (EW640_01405).
(3) N-Acetyl-L-glutamate 5-phosphate => N-Acetyl-L-glutamate 5-semialdehyde. N-Acetyl-L-glutamate 5-semialdehyde + Orthophosphate + NADP+ <=> N-Acetyl-L-glutamate 5-phosphate + NADPH + H+ (R03443, EC 1.2.1.38). Catalysed by N-acetyl-gamma-glutamyl-phosphate reductase: EW640_01395.
(4) N-Acetyl-L-glutamate 5-semialdehyde => N-Acetylornithine. N-Acetylornithine + 2-Oxoglutarate <=> N-Acetyl-L-glutamate 5-semialdehyde + L-Glutamate (R02283, EC 2.6.1.11). Catalysed by acetylornithine/N-succinyldiaminopimelate aminotransferase: EW640_01410.
(5) N-Acetylornithine => L-Ornithine. N-Acetylornithine + H2O <=> Acetate + L-Ornithine (R00669, EC 3.5.1.16). Catalysed by acetylornithine deacetylase: EW640_11810. Alternatively: N-Acetylornithine + L-Glutamate <=> L-Ornithine + N-Acetyl-L-glutamate (R02282, EC 2.3.1.35). Catalysed by glutamate N-acetyltransferase / amino-acid N-acetyltransferase: argJ.

[Reaction sequence 4]
(1) 3-Methyl-2-oxobutanoic acid + Acetyl-CoA => alpha-Isopropylmalate. alpha-Isopropylmalate + CoA <=> Acetyl-CoA + 3-Methyl-2-oxobutanoic acid + H2O (R01213, EC 2.3.3.13). Catalysed by 2-isopropylmalate synthase: leuA (EW640_02230).
(2) alpha-Isopropylmalate => (2R,3S)-3-Isopropylmalate. alpha-Isopropylmalate <=> 2-Isopropylmaleate + H2O (R03968, EC 4.2.1.33). Catalysed by 3-isopropylmalate/(R)-2-methylmalate dehydratase large subunit: leuC (EW640_00615); 3-isopropylmalate/(R)-2-methylmalate dehydratase small subunit: leuD (EW640_00620). Then: (2R,3S)-3-Isopropylmalate <=> 2-Isopropylmaleate + H2O (R04001, EC 4.2.1.33). Catalysed by 3-isopropylmalate/(R)-2-methylmalate dehydratase large subunit: leuC; 3-isopropylmalate/(R)-2-methylmalate dehydratase small subunit: leuD.
(3) (2R,3S)-3-Isopropylmalate => 4-Methyl-2-oxopentanoate. (2R,3S)-3-Isopropylmalate + NAD+ <=> (2S)-2-Isopropyl-3-oxosuccinate + NADH + H+ (R04426, EC 1.1.1.85). Catalysed by 3-isopropylmalate dehydrogenase: EW640_00445. Then: 4-Methyl-2-oxopentanoate + CO2 <=> (2S)-2-Isopropyl-3-oxosuccinate (R01652). Non-enzymatic.

[Reaction sequence 5 (genes listed for only part of it)]
(1) Pyruvate => (R)-2-Methylmalate. Reaction R07399. No gene is listed for this step.
(2) (R)-2-Methylmalate => 2-Methylmaleate. (R)-2-Methylmalate <=> 2-Methylmaleate + H2O (R03896, EC 4.2.1.35). Catalysed by 3-isopropylmalate/(R)-2-methylmalate dehydratase large subunit: leuC; 3-isopropylmalate/(R)-2-methylmalate dehydratase small subunit: leuD.
(3) 2-Methylmaleate => D-erythro-3-Methylmalate. 2-Methylmaleate + H2O <=> D-erythro-3-Methylmalate (R03898, EC 4.2.1.35). Catalysed by 3-isopropylmalate/(R)-2-methylmalate dehydratase large subunit: leuC; 3-isopropylmalate/(R)-2-methylmalate dehydratase small subunit: leuD.
(4) D-erythro-3-Methylmalate => 2-Oxobutanoate. 2-Oxobutanoate + CO2 + NADH + H+ <=> D-erythro-3-Methylmalate + NAD+ (R00994, EC 1.1.1.85). Catalysed by 3-isopropylmalate dehydrogenase: EW640_00445.

[Further reactions]
  L-Aspartate => 4-Phospho-L-aspartate. ATP + L-Aspartate <=> ADP + 4-Phospho-L-aspartate (R00480, EC 2.7.2.4). Catalysed by aspartate kinase: EW640_13340.
  4-Phospho-L-aspartate => L-Aspartate 4-semialdehyde. L-Aspartate 4-semialdehyde + Orthophosphate + NADP+ <=> 4-Phospho-L-aspartate + NADPH + H+ (R02291, EC 1.2.1.11). Catalysed by aspartate-semialdehyde dehydrogenase: EW640_13345.
  2-Oxoglutarate => Succinyl-CoA. 2-Oxoglutarate + CoA + NAD+ <=> Succinyl-CoA + CO2 + NADH + H+ (R08549, EC 1.2.1.105). Catalysed by dihydrolipoyl dehydrogenase: lpdA (EW640_03730); multifunctional 2-oxoglutarate metabolism enzyme: EW640_04895.
  2-Oxoadipate => Glutaryl-CoA. 2-Oxoadipate + CoA + NAD+ <=> Glutaryl-CoA + CO2 + NADH + H+ (R01933, EC 1.2.1.-). Catalysed by dihydrolipoyl dehydrogenase: lpdA.
  2-Oxoadipate <=> L-2-Aminoadipate. L-2-Aminoadipate + 2-Oxoglutarate <=> 2-Oxoadipate + L-Glutamate (R01939, EC 2.6.1.39). Catalysed by 2-aminoadipate transaminase: EW640_02280, EW640_12285, EW640_13075.
  Pyruvate => Acetyl-CoA. Pyruvate + CoA + NAD+ <=> Acetyl-CoA + CO2 + NADH + H+ (R00209, EC 1.2.1.104). Catalysed by pyruvate dehydrogenase E1 component: aceE (EW640_04080), EW640_10980; dihydrolipoyl dehydrogenase: lpdA; pyruvate dehydrogenase E2 component (dihydrolipoyllysine-residue acetyltransferase): sucB (EW640_03735).
  3-Methyl-2-oxobutanoic acid => 2-Methylpropanoyl-CoA. 3-Methyl-2-oxobutanoic acid + CoA + NAD+ <=> 2-Methylpropanoyl-CoA + CO2 + NADH + H+ (R01210, EC 1.2.1.25). Catalysed by 2-oxoisovalerate dehydrogenase E1 component subunit alpha: pdhA (EW640_11220); 2-oxoisovalerate dehydrogenase E1 component subunit beta: EW640_09975, EW640_11215; dihydrolipoyl dehydrogenase: lpdA; 2-oxoisovalerate dehydrogenase E2 component (dihydrolipoyl transacylase): EW640_09970, EW640_11210.
  2-Oxobutanoate <=> (S)-2-Aminobutanoate. (S)-2-Aminobutanoate + 2-Oxoglutarate <=> 2-Oxobutanoate + L-Glutamate (R10991, EC 2.6.1.42). Catalysed by branched-chain amino acid aminotransferase: EW640_00450.
  (S)-3-Methyl-2-oxopentanoic acid => (S)-2-Methylbutanoyl-CoA. (S)-3-Methyl-2-oxopentanoic acid + CoA + NAD+ <=> (S)-2-Methylbutanoyl-CoA + CO2 + NADH + H+ (R03171, EC 1.2.1.25). Catalysed by 2-oxoisovalerate dehydrogenase E1 component subunit alpha: pdhA; 2-oxoisovalerate dehydrogenase E1 component subunit beta: EW640_09975, EW640_11215; dihydrolipoyl dehydrogenase: lpdA; 2-oxoisovalerate dehydrogenase E2 component (dihydrolipoyl transacylase): EW640_09970, EW640_11210.
  alpha-Isopropylmalate => (2R,3S)-3-Isopropylmalate. (2R,3S)-3-Isopropylmalate <=> alpha-Isopropylmalate (R10170, EC 4.2.1.33). Catalysed by 3-isopropylmalate/(R)-2-methylmalate dehydratase large subunit: leuC; 3-isopropylmalate/(R)-2-methylmalate dehydratase small subunit: leuD.
  (2R,3S)-3-Isopropylmalate => 4-Methyl-2-oxopentanoate. (2R,3S)-3-Isopropylmalate + NAD+ <=> 4-Methyl-2-oxopentanoate + CO2 + NADH + H+ (R10052, EC 1.1.1.85). Catalysed by 3-isopropylmalate dehydrogenase: EW640_00445.
  4-Methyl-2-oxopentanoate <=> L-Leucine. L-Leucine + 2-Oxoglutarate <=> 4-Methyl-2-oxopentanoate + L-Glutamate (R01090, EC 2.6.1.42). Catalysed by branched-chain amino acid aminotransferase: EW640_00450.
  4-Methyl-2-oxopentanoate => 3-Methylbutanoyl-CoA. 4-Methyl-2-oxopentanoate + CoA + NAD+ <=> 3-Methylbutanoyl-CoA + CO2 + NADH + H+ (R01651, EC 1.2.1.25). Catalysed by 2-oxoisovalerate dehydrogenase E1 component subunit alpha: pdhA; 2-oxoisovalerate dehydrogenase E1 component subunit beta: EW640_09975, EW640_11215; dihydrolipoyl dehydrogenase: lpdA; 2-oxoisovalerate dehydrogenase E2 component (dihydrolipoyl transacylase): EW640_09970, EW640_11210.
  L-Alanine <=> Pyruvate. L-Alanine + Glyoxylate <=> Pyruvate + Glycine (R00369, EC 2.6.1.-). Catalysed by 2-aminoadipate transaminase: EW640_02280, EW640_12285, EW640_13075.
  2-(2'-Methylthio)ethylmalic acid <=> 3-(2'-Methylthio)ethylmalic acid (R08620, EC 4.2.1.170). Catalysed by 3-isopropylmalate/(R)-2-methylmalate dehydratase large subunit: leuC.
  Links 2-Oxo-5-methylthiopentanoic acid and Homomethionine. 2-Oxo-5-methylthiopentanoic acid + L-Amino acid <=> Homomethionine + 2-Oxo acid (R08622, EC 2.6.1.-). Catalysed by branched-chain amino acid aminotransferase: EW640_00450.
  2-(3'-Methylthio)propylmalic acid <=> 3-(3'-Methylthio)propylmalic acid (R08624, EC 4.2.1.170). Catalysed by 3-isopropylmalate/(R)-2-methylmalate dehydratase large subunit: leuC.
  Links 2-Oxo-6-methylthiohexanoic acid and Dihomomethionine. 2-Oxo-6-methylthiohexanoic acid + L-Amino acid <=> Dihomomethionine + 2-Oxo acid (R08626, EC 2.6.1.-). Catalysed by branched-chain amino acid aminotransferase: EW640_00450.
  2-(4'-Methylthio)butylmalic acid <=> 3-(4'-Methylthio)butylmalic acid (R08628, EC 4.2.1.170). Catalysed by 3-isopropylmalate/(R)-2-methylmalate dehydratase large subunit: leuC.
  2-(5'-Methylthio)pentylmalic acid <=> 3-(5'-Methylthio)pentylmalic acid (R08634, EC 4.2.1.170). Catalysed by 3-isopropylmalate/(R)-2-methylmalate dehydratase large subunit: leuC.
  2-(6'-Methylthio)hexylmalic acid <=> 3-(6'-Methylthio)hexylmalic acid (R08641, EC 4.2.1.170). Catalysed by 3-isopropylmalate/(R)-2-methylmalate dehydratase large subunit: leuC.
  2-(7'-Methylthio)heptylmalic acid <=> 3-(7'-Methylthio)heptylmalic acid (R08645, EC 4.2.1.170). Catalysed by 3-isopropylmalate/(R)-2-methylmalate dehydratase large subunit: leuC.

Name of this pathway: 2-Oxocarboxylic acid metabolism - Brevibacterium luteolum
KEGG pathway blut01210
Class: Pathway map

[Modules complete in this genome]
  Valine/isoleucine biosynthesis, pyruvate => valine / 2-oxobutanoate => isoleucine (M00019)
  Ornithine biosynthesis, glutamate => ornithine (M00028)
  Citrate cycle, first carbon oxidation, oxaloacetate => 2-oxoglutarate (M00010)
  Citrate cycle, second carbon oxidation, 2-oxoglutarate => oxaloacetate (M00011)
  Leucine biosynthesis, 2-oxoisovalerate => 2-oxoisocaproate (M00432)
  Pyruvate oxidation, pyruvate => acetyl-CoA (M00307)
